iKS1119 (Aruldoss-Immanuel/Community_model): Propanoate metabolism
Organism: Bacteroides thetaiotaomicron VPI-5482
3 reactions and 6 genes.
The model file names no subsystems; reactions are grouped by the subsystem or pathway that their identifiers have in BiGG, VMH, KEGG or MetaCyc, so a group may be only a fragment of its pathway.

1. Methylmalonyl-CoA mutase (MMM2r)
   Succinyl-CoA -> (R)-Methylmalonyl-CoA  (cytosol)
   Genes: BT_2090 and BT_2091

2. acetyl-CoA synthase (propionate) (ACS2), EC 6.2.1.17
   Coenzyme A + ATP + Propionate (n-C3:0) -> AMP + Diphosphate + Propanoyl-CoA  (cytosol)
   Genes: BT_2924

3. Propionyl-CoA carboxylase (PPCOAC), EC 6.4.1.3
   Propanoyl-CoA + Bicarbonate + ATP -> (S)-Methylmalonyl-CoA + H+ + ADP + Phosphate  (cytosol)
   Genes: BT_1450 or BT_1917 or BT_1686 Closed in the default model.